# Cardiolipin Biosynthesis CL(13:0/i-13:0/19:0/i-24:0) (SMP0197119)

Organism: Homo sapiens
Category: Metabolite Pathway / Metabolic

## Description
Cardiolipin (CL) is an important component of the inner mitochondrial membrane where it constitutes about 20% of the total lipid composition. It is essential for the optimal function of numerous enzymes that are involved in mitochondrial energy metabolism (Wikipedia). Cardiolipin biosynthesis occurs mainly in the mitochondria, but there also exists an alternative synthesis route for CDP-diacylglycerol that takes place in the endoplasmic reticulum. This second route may supplement this pathway. All membrane-localized enzymes are coloured dark green in the image. First, dihydroxyacetone phosphate (or glycerone phosphate) from glycolysis is used by the cytosolic enzyme glycerol-3-phosphate dehydrogenase [NAD(+)] to synthesize sn-glycerol 3-phosphate. Second, the mitochondrial outer membrane enzyme glycerol-3-phosphate acyltransferase esterifies an acyl-group to the sn-1 position of sn-glycerol 3-phosphate to form 1-acyl-sn-glycerol 3-phosphate (lysophosphatidic acid or LPA). Third, the enzyme 1-acyl-sn-glycerol-3-phosphate acyltransferase converts LPA into phosphatidic acid (PA or 1,2-diacyl-sn-glycerol 3-phosphate) by esterifying an acyl-group to the sn-2 position of the glycerol backbone. PA is then transferred to the inner mitochondrial membrane to continue cardiolipin synthesis. Fourth, magnesium-dependent phosphatidate cytidylyltransferase catalyzes the conversion of PA into CDP-diacylglycerol. Fifth, CDP-diacylglycerol--glycerol-3-phosphate 3-phosphatidyltransferase synthesizes phosphatidylglycerophosphate (PGP). Sixth, phosphatidylglycerophosphatase and protein-tyrosine phosphatase dephosphorylates PGP to form phosphatidylglycerol (PG). Last, cardiolipin synthase catalyzes the synthesis of cardiolipin by transferring a phosphatidyl group from a second CDP-diacylglycerol to PG. It requires a divalent metal cation cofactor.

## References
PMID 16678169, PMID 21173190, PMID 22409430, PMID 18238778, PMID 24549054, PMID 7772607, PMID 14702039, PMID 17974005